Model Exported from COBRA Toolbox (BioSystemsUM/merlinv4_paper): Glycerolipid metabolism
Organism: Toxoplasma gondii ME49
24 reactions and 52 genes.

reaction | equation | compartment | EC | gene rule | PMID
R00289: UTP:alpha-D-glucose-1-phosphate uridylyltransferase | UTP + D-Glucose 1-phosphate ⇌ Diphosphate + UDP-glucose | unknownCompartment1 | - | TGME49_264780 or TGME49_218200 | -
R05775: UDP-6-sulfo-6-deoxyglucose sulfohydrolase | UDP-glucose + Sulfite ⇌ H2O + UDP-6-sulfoquinovose | unknownCompartment1 | - | TGME49_225880 | -
R06867: UDP-sulfoquinovose:diacylglycerol alpha-D-sulfoquinovosyltransferase | 1,2-Diacyl-sn-glycerol + UDP-6-sulfoquinovose ⇌ UDP + Sulfoquinovosyldiacylglycerol | unknownCompartment1 | - | TGME49_209960 or TGME49_241860 | -
R10850: UDP-alpha-D-glucose:1,2-diacyl-sn-glycerol 3-alpha-D-glucosyltransferase | UDP-glucose + 1,2-Diacyl-sn-glycerol ⇌ UDP + 1,2-Diacyl-3-alpha-D-glucosyl-sn-glycerol | unknownCompartment1 | - | TGME49_209960 | -
R00841: sn-glycerol-3-phosphate phosphohydrolase | H2O + sn-Glycerol 3-phosphate ⇌ Orthophosphate + Glycerol | unknownCompartment1 | - | TGME49_209870 or TGME49_289980 | -
R01036: Glycerol:NAD+ oxidoreductase | NAD+ + Glycerol ⇌ NADH + H+ + D-Glyceraldehyde | unknownCompartment1 | - | TGME49_273920 or TGME49_281620 | -
R01041: glycerol:NADP+ oxidoreductase | NADP+ + Glycerol ⇌ NADPH + H+ + D-Glyceraldehyde | unknownCompartment1 | - | TGME49_273920 or TGME49_281620 | -
R01752: D-Glyceraldehyde:NAD+ oxidoreductase | H2O + NAD+ + D-Glyceraldehyde ⇌ NADH + H+ + D-Glycerate | unknownCompartment1 | - | TGME49_222160 or TGME49_257480 or TGME49_311370 | -
R01514: ATP:(R)-glycerate 3-phosphotransferase | ATP + D-Glycerate ⇌ ADP + 3-Phospho-D-glycerate | unknownCompartment1 | - | TGME49_244150 | -
R01039: glycerol:NADP+ 2-oxidoreductase (glycerone-forming) | NADP+ + Glycerol ⇌ NADPH + H+ + Glycerone | unknownCompartment1 | - | TGME49_273920 or TGME49_281620 | -
R01351: 1-acylglycerol acylhydrolase | H2O + 1-Acylglycerol ⇌ Glycerol + Fatty acid | unknownCompartment1 | - | TGME49_254690 or TGME49_305260 or TGME49_306330 or TGME49_257500 or TGME49_226390 or TGME49_286580 or TGME49_309860 | -
R02250: triacylglycerol acylhydrolase | H2O + Triacylglycerol ⇌ Fatty acid + 1,2-Diacyl-sn-glycerol | unknownCompartment1 | - | TGME49_238200 or TGME49_310350 or TGME49_293240 or TGME49_230905 or TGME49_305140 or TGME49_212130 or TGME49_277950 | -
R02687: 1,2-diacyl-sn-glycerol acylhydrolase | H2O + 1,2-Diacyl-sn-glycerol ⇌ Fatty acid + 1-Acylglycerol | unknownCompartment1 | - | TGME49_238200 or TGME49_310350 or TGME49_293240 or TGME49_230905 or TGME49_305140 or TGME49_212130 or TGME49_277950 | -
R03755: acyl-CoA:2-acylglycerol O-acyltransferase | Acyl-CoA + 1-Acylglycerol → CoA + 1,2-Diacyl-sn-glycerol | unknownCompartment1 | - | TGME49_226370 or TGME49_275600 or TGME49_275590 | -
R02239: 1,2-diacyl-sn-glycerol 3-phosphate phosphohydrolase | H2O + Phosphatidate ⇌ Orthophosphate + 1,2-Diacyl-sn-glycerol | unknownCompartment1 | - | TGME49_247360 or TGME49_230690 | -
R02240: ATP:1,2-diacylglycerol 3-phosphotransferase | ATP + 1,2-Diacyl-sn-glycerol ⇌ ADP + Phosphatidate | unknownCompartment1 | - | TGME49_239250 or TGME49_202460 | -
R02241: acyl-CoA:1-acyl-sn-glycerol-3-phosphate 2-O-acyltransferase | CoA + Phosphatidate ⇌ Acyl-CoA + 1-Acyl-sn-glycerol 3-phosphate | unknownCompartment1 | - | ACAT1A or TGME49_240860 or TGME49_297640 or TGME49_223910 or TGME49_212130 or TGME49_213910 or TGME49_252340 | -
R00851: acyl-CoA:sn-glycerol-3-phosphate 1-O-acyltransferase | Acyl-CoA + sn-Glycerol 3-phosphate ⇌ CoA + 1-Acyl-sn-glycerol 3-phosphate | unknownCompartment1 | - | TGME49_203570 or TGME49_270910 or TGME49_223910 or TGME49_256980 | -
R11527: 1-acyl-sn-glycerol 3-phosphate phosphohydrolase | H2O + 1-Acyl-sn-glycerol 3-phosphate → Orthophosphate + 1-Acylglycerol | unknownCompartment1 | - | TGME49_204080 or TGME49_232270 or TGME49_308950 or TGME49_253490 | -
R03756: 2,3-dehydroacyl-CoA:2-acylglycerol O-acyltransferase | 2,3-Dehydroacyl-CoA + 1-Acylglycerol → CoA + 1,2-Diacyl-sn-glycerol | unknownCompartment1 | - | TGME49_226370 or TGME49_275600 or TGME49_275590 | -
R02251: acyl-CoA:1,2-diacyl-sn-glycerol O-acyltransferase | CoA + Triacylglycerol ⇌ Acyl-CoA + 1,2-Diacyl-sn-glycerol | unknownCompartment1 | - | ACAT1A or TGME49_232730 or TGME49_226370 or TGME49_275600 or TGME49_275590 | -
R05333: Phospholipid:1,2-diacyl-sn-glycerol O-acyltransferase | 1,2-Diacyl-sn-glycerol + Phospholipid ⇌ Triacylglycerol + Lysophospholipid | unknownCompartment1 | - | TGME49_272420 | -
R04470: Digalactosyl-diacylglycerol galactohydrolase | H2O + Digalactosyl-diacylglycerol → D-Galactose + 1,2-Diacyl-3-beta-D-galactosyl-sn-glycerol | unknownCompartment1 | - | TGME49_309930 or TGME49_254880 | -
R12240: acyl-[acyl-carrier protein]:phosphate acyltransferase | Orthophosphate + Acyl-[acyl-carrier protein] ⇌ Acyl-carrier protein + Acyl phosphate | unknownCompartment1 | - | TGME49_255170 | -

Genes: TGME49_264780, TGME49_218200, TGME49_209870, TGME49_289980, TGME49_203570, TGME49_270910, TGME49_223910, TGME49_256980, TGME49_273920, TGME49_281620, TGME49_254690, TGME49_305260, TGME49_306330, TGME49_257500, TGME49_226390, TGME49_286580, TGME49_309860, TGME49_244150, TGME49_222160, TGME49_257480, TGME49_311370, TGME49_247360, TGME49_230690, TGME49_239250, TGME49_202460, ACAT1A, TGME49_240860, TGME49_297640, TGME49_212130, TGME49_213910, TGME49_252340, TGME49_238200, TGME49_310350, TGME49_293240, TGME49_230905, TGME49_305140, TGME49_277950, TGME49_232730, TGME49_226370, TGME49_275600, TGME49_275590, TGME49_309930, TGME49_254880, TGME49_272420, TGME49_225880, TGME49_209960, TGME49_241860, TGME49_204080, TGME49_232270, TGME49_308950, TGME49_253490, TGME49_255170